SRR9274925.asm1 (Gibbons-Lab/2021_microbiome_course_data), a genome-scale metabolic model of an organism or community that the file does not name: subsystems with one or two reactions
The model file names no subsystems; reactions are grouped by the subsystem or pathway that their identifiers have in BiGG, VMH, KEGG or MetaCyc, so a group may be only a fragment of its pathway.

Benzoate degradation
1. 3-oxoadipyl-CoA thiolase (3OXCOAT), EC 2.3.1.16, 2.3.1.174
   CoA + 3-Oxoadipyl-CoA => Acetyl-CoA + Succinyl-CoA  (cytosol)
2. 4 carboxymuconolactone decarboxylase (CMLDC), EC 4.1.1.44
   4-Carboxymuconolactone + H+ => 5-Oxo-4,5-dihydrofuran-2-acetate + CO2  (cytosol)
   Genes: k141_16_24

Pentose and glucuronate interconversions
1. Alpha-N-arabinofuranosidase (ABFA)
   Alpha-L-Arabinan (3 subunits) + 2 H2O => 3 L-Arabinose  (extracellular space)
   Genes: k141_35_8
2. Arabinose reductase (ARABR), EC 1.1.1.2, 1.1.1.21
   L-Arabinose + H+ + NADPH => L Arabinitol + NADP+  (cytosol)
   Genes: k141_12_36 or k141_24_139 or k141_35_4

Aminosugars metabolism
1. Phosphoacetylglucosamine mutase (ACGAMPM), EC 5.4.2.3
   N-Acetyl-D-glucosamine 6-phosphate <=> N-Acetyl-D-glucosamine 1-phosphate  (cytosol)
   Genes: k141_43_46

Riboflavin metabolism
1. Acid phosphatase (FMN) (ACP1_FMN), EC 3.1.3.102, 3.1.3.2
   FMN C17H19N4O9P + H2O => Phosphate + Riboflavin C17H20N4O6  (cytosol)
   Genes: k141_18_8 or k141_22_85

Selenoamino acid metabolism
1. O3-Acetyl-L-serine acetate-lyase (adding hydrogen sulfide), cytosol (ACSERL), EC 2.5.1.47
   O-Acetyl-L-serine + Selenide => Acetate + Selenocysteine  (cytosol)
   Genes: k141_38_28
2. Selenocysteine lyase (nadph) (SELCYSLY3)
   NADPH + Selenocysteine => L-Alanine + NADP+ + Selenide  (cytosol)
   Genes: k141_20_51

Alternate Carbon, Butanediol Metabolism
1. Acetoin dehydrogenase (ACTD2)
   R Acetoin + CoA + NAD+ => Acetaldehyde + Acetyl-CoA + H+ + NADH  (cytosol)
   Genes: k141_23_1

Vitamins & Cofactor Biosynthesis
1. MNXR85327 (ADOCBIAH), EC 3.5.1.90
   Adenosyl cobinamide + H2O <=> Adenosyl-cobyric acid + 1-Aminopropan-2-ol  (cytosol)

Amino acid metabolism: Cysteine and Methionine metabolism
1. O-aceytlhomoserine thiol lyase (AHSERL2_1)
   O Acetyl L homoserine + Hydrogen sulfide => Acetate + L-Homocysteine + H+  (cytosol)
   Genes: k141_17_23

IMP Biosynthesis
1. Phosphoribosylaminoimidazole carboxylase (AIRCr), EC 4.1.1.21
   5-amino-1-(5-phospho-D-ribosyl)imidazole + CO2 <=> 5-amino-1-(5-phospho-D-ribosyl)imidazole-4-carboxylate + H+  (cytosol)
   Genes: k141_38_55 or k141_38_56 or (k141_38_55 and k141_38_56)

Stickland Reaction
1. Branched-chain-amino-acid transaminase (ILETA2)
   (S)-3-Methyl-2-oxopentanoate + L-Glutamate <=> 2-Oxoglutarate + L-Isoleucine  (cytosol)
   Genes: k141_37_16
2. D-alanine transaminase (ALATA_D), EC 2.6.1.21
   2-Oxoglutarate + D-Alanine <=> D-Glutamate + Pyruvate  (cytosol)
   Genes: k141_25_4

Glycerolipid metabolism
1. Alcohol dehydrogenase  glycerol  NADP (ALCD19y), EC 1.1.1.2, 1.1.1.21, 1.1.1.372, 1.1.1.72
   D-Glyceraldehyde + H+ + NADPH <=> Glycerol + NADP+  (cytosol)
   Genes: k141_12_36 or k141_22_3 or k141_24_139 or k141_35_4

Other Amino Acid Metabolism
1. Amidase (AMID4), EC 3.5.1.4
   Acetamide + H2O => Acetate + Ammonium  (cytosol)
   Genes: k141_25_29
2. Choline dehydrogenase (CHOLD), EC 1.1.1.1
   Choline + NAD+ => Betaine aldehyde + H+ + NADH  (cytosol)
   Genes: k141_22_3

Phenylalanine, tyrosine and tryptophan biosynthesis
1. Anthranilate synthase 2 (ANS2), EC 4.1.3.27
   Chorismate + Ammonium => Anthranilate + H2O + H+ + Pyruvate  (cytosol)
   Genes: k141_19_65 or k141_24_50 or (k141_19_65 and k141_24_50)

Cofactor and Prosthetic Group Biosynthesis, Pantothenate and CoA Biosynthesis
1. ATP:pantetheine-4'-phosphate adenylyltransferase (APPAT), EC 2.7.7.3
   ATP + H+ + Pantetheine 4'-phosphate => Dephospho-CoA + Diphosphate  (cytosol)
   Genes: k141_12_34

ARG transport
1. Arginine/ornithine antiporter (ARGORNt7)
   L-Arginine [extracellular space] + Ornithine [cytosol] <=> L-Arginine [cytosol] + Ornithine [extracellular space]
   Genes: k141_43_3

Alanine, aspartate and glutamate metabolism
1. Aspartate 4-decarboxylase (ASP4DC), EC 4.1.1.12
   L-Aspartate + H+ => L-Alanine + CO2  (cytosol)
   Genes: k141_43_41

Cellulose Metabolism
1. Cellobiose phosphorylase (CEPA), EC 2.4.1.20
   Cellobiose + Phosphate <=> D-Glucose 1-phosphate + D-Glucose  (cytosol)
   Genes: k141_15_5

Carbon metabolism
1. MNXR26399 (COCO2)
   Carbon monoxide + 2 Oxidized ferredoxin + H2O <=> CO2 + 2 Reduced ferredoxin + 2 H+  (cytosol)

Heavy Metal Tolerance
1. Copper  Cu2  transport out via proton antiport  periplasm (CU2t4pp)
   Copper [cytosol] + H+ [periplasm] + Potassium [periplasm] => Copper [periplasm] + H+ [cytosol] + Potassium [cytosol]
   Genes: k141_13_82

Membrane bioenergetics
1. Menaquinol oxidase  71 protons (CYTB_B2)
   2 H+ [cytosol] + Menaquinol 7 [cytosol] + 0.5 O2 [cytosol] => H2O [cytosol] + 2 H+ [extracellular space] + Menaquinone 7 [cytosol]
   Genes: k141_43_125

One carbon pool by folate
1. Dihydrofolate reductase (NAD+) (DHFR2i), EC 1.5.1.3
   7,8-Dihydrofolate + H+ + NADH => NAD+ + 5,6,7,8-Tetrahydrofolate  (cytosol)
   Genes: k141_22_83
2. Glycine cleavage complex (GCCb), EC 2.1.2.10
   S Aminomethyldihydrolipoylprotein CH6NS2X + 5,6,7,8-Tetrahydrofolate => Dihydrolipolprotein H2S2X + 5,10-Methylenetetrahydrofolate + Ammonium  (cytosol)

UTP/CTP de novo Synthesis
1. DHORD3, EC 1.3.3.1
   (S)-Dihydroorotate + Menaquinone 6 => Menaquinol 6 + Orotate  (cytosol)
   Genes: k141_43_75

Alternate Carbon and Nitrogen source, D Amino acids Metabolism
1. Methionine racemase (DLMETR)
   L-Methionine <=> D-Methionine  (cytosol)

NAD Metabolism
1. Deamino-NAD+ nucleotidohydrolase (DNADDP), EC 3.6.1.22, 3.6.1.9
   Deamino-NAD+ + H2O => AMP + 2 H+ + Nicotinate D-ribonucleotide  (cytosol)
   Genes: k141_43_86
2. Nicotinate-mononucleotide adenylyltransferase (NADS2), EC 6.3.5.1
   ATP + Deamino-NAD+ + L-Glutamine + H2O => AMP + L-Glutamate + H+ + NAD+ + Diphosphate  (cytosol)
   Genes: k141_17_43 or k141_26_1

Pyrimidine catabolism
1. Dihydrouracil dehydrogenase (NADP) (DURAD), EC 1.3.1.2
   5,6-dihydrouracil + NADP+ <=> H+ + NADPH + Uracil  (cytosol)
   Genes: k141_37_38

Methionine Salvage
1. Enolase-phosphatase E1 (ENOPH), EC 3.1.3.77
   2,3-diketo-5-methylthio-1-phosphopentane + H2O => 1,2-Dihydroxy-5-(methylthio)pent-1-en-3-one + Phosphate  (cytosol)

Methane metabolism
1. Formate dehydrogenase (FDH), EC 1.2.1.2
   Formate + NAD+ => CO2 + NADH  (cytosol)
   Genes: k141_12_115

Central Metabolism
1. Fumarate reductase / succinate dehydrogenase (irreversible) (periplasmic, membrane potential dissipating) (FRD2rpp)
   2 H+ [periplasm] + Menaquinone 8 [cytosol] + Succinate [cytosol] => Fumarate [cytosol] + 2 H+ [cytosol] + Menaquinol 8 [cytosol]
   Genes: k141_17_28
2. Glycerol-3-phosphate dehydrogenase (FAD) (G3PD), EC 1.1.5.3, 1.1.99.5
   FAD + Glycerol 3-phosphate <=> Dihydroxyacetone phosphate + FADH2  (cytosol)
   Genes: k141_16_28

Cholesterol metabolism
1. Farnesyltranstransferase (FRTT), EC 2.5.1.29
   Farnesyl diphosphate + Isopentenyl diphosphate => Geranylgeranyl diphosphate + Diphosphate  (cytosol)
   Genes: k141_17_64 or k141_21_29

PEP-dependent transporter
1. FUCpts
   L-fuculose [extracellular space] + Phosphoenolpyruvate [cytosol] => L-Fuculose 1-phosphate [cytosol] + Pyruvate [cytosol]

Lysine degradation
1. GCDH
   Glutaryl-CoA mitochondria <=> Crotonoyl-CoA + CO2 + H+  (cytosol)

Glucan Metabolism
1. Glucan hydrolysis by beta-1,4- and beta-1,3 glucosidase (GLS)
   Beta-1,3/1,4-glucan (Barley, n=4, Glc beta1->3,4 Glc) + 3 H2O => 4 D-Glucose  (cytosol)
   Genes: k141_33_39 or k141_41_45
2. Glucan hydrolysis by beta-1,4- and beta-1,3 glucosidase (GLS2)
   Beta-1,3/1,4-glucan (Barley, n=6, Glc beta1->3,4 Glc) + 5 H2O => 6 D-Glucose  (cytosol)
   Genes: k141_33_39 or k141_41_45

Putative Transporters
1. 4-aminobutyrate/glutamate antiport (GLUABUTt7)
   4-Aminobutanoate [cytosol] + L-Glutamate [extracellular space] <=> 4-Aminobutanoate [extracellular space] + L-Glutamate [cytosol]
   Genes: k141_22_66

Calvin cycle/Pentose phosphate pathway
1. Glyoxalase I; Ni-dependent (GLYOX_1), EC 4.4.1.5
   (R)-S-Lactoylglutathione <=> Reduced glutathione + Methylglyoxal  (cytosol)
2. Phosphoketolase (fructose-6-phosphate utilizing) (PKETF)
   D-Fructose 6-phosphate + Phosphate => Acetyl phosphate + D-Erythrose 4-phosphate + H2O  (cytosol)
   Genes: k141_30_68

Glutathione metabolism
1. Glutathione peridoxase (GTHPi), EC 1.11.1.9
   2 Reduced glutathione + Hydrogen peroxide => Oxidized glutathione + 2 H2O  (cytosol)
   Genes: k141_16_27

Teichoic acid biosynthesis
1. Trans-hexaprenyltranstransferase (HEXTT), EC 2.5.1.-
   All trans Hexaprenyl diphosphate + Isopentenyl diphosphate => All-trans-Heptaprenyl diphosphate + Diphosphate  (cytosol)
   Genes: k141_17_64

Sulfite metabolism
1. 3-Mercaptopyruvate:Cyanide Sulfurtransferase (HMR_6515)
   Mercaptopyruvate + Sulfite => Pyruvate + Thiosulfate  (cytosol)

Lipids
1. B-ketoacyl synthetase (n-C14:0) (KAS2), EC 2.3.1.41
   Acetyl-CoA + 17 H+ + 6 Malonyl CoA + 12 NADPH => 6 CO2 + 7 CoA + 5 H2O + 12 NADP+ + Tetradecanoate (n-C14:0)  (cytosol)
   Genes: k141_24_102

Fatty acid elongation
1. B-ketoacyl synthetase (palmitate, n-C16:0) (KAS8), EC 2.3.1.41, 2.3.1.85
   Acetyl-CoA + 20 H+ + 7 Malonyl CoA + 14 NADPH => 7 CO2 + 8 CoA + 6 H2O + Hexadecanoate (n-C16:0) + 14 NADP+  (cytosol)
   Genes: k141_24_102

L-alpha-aminoadipic acid (L-AAA) biosynthesis
1. R00457 (LAT)
   2-Oxoglutarate + L-Lysine <=> L 2 Aminoadipate 6 semialdehyde + L-Glutamate  (cytosol)

Laminarine Metabolism
1. Laminaribiase (LMN2)
   H2O + Laminaribiose => 2 D-Glucose  (cytosol)
   Genes: k141_33_39 or k141_41_45

Mannan Metabolism
1. Mannase (MANA2)
   H2O + Mannotriose (beta-1,4) => D-Mannose + Mannobiose (beta-1,4)  (cytosol)
2. Mannase (MANA1)
   H2O + Mannobiose (beta-1,4) => 2 D-Mannose  (cytosol)

Alternate Carbon
1. Manose epimerase (MANE)
   D-Mannose <=> D-Glucose  (cytosol)
   Genes: k141_39_80

Lipid Metabolism
1. NAD diphosphatase, peroxisomal (NADDPp_1)
   H2O + NAD+ <=> AMP + NMN + 2 H+  (cytosol)
   Genes: k141_24_131

Nicotinate and nicotinamide metabolism
1. NAPRTase (rev) (NAPRT), EC 2.4.2.11
   H+ + Nicotinate + 5-Phospho-alpha-D-ribose 1-diphosphate <=> Nicotinate D-ribonucleotide + Diphosphate  (cytosol)
   Genes: k141_12_37
2. L-aspartate oxidase (ASPO2), EC 1.4.1.21
   L-Aspartate + NAD+ => 2 H+ + Iminoaspartate + NADH  (cytosol)

Channel-type facilitator
1. Nitrite transport, extracellular (NARK)
   Nitrite [cytosol] <=> Nitrite [extracellular space]
2. Cation Diffusion Facilitator (Cdf) Tcdb:2.A.4.2.3 (r2465_1)
   Zinc [extracellular space] => Zinc [cytosol]
   Genes: k141_24_80

Other
1. Ammomnium proton dissociation (NH3c)
   H+ + Ammonia <=> Ammonium  (cytosol)
   Genes: none (spontaneous)

NO3 transport
1. Nitrate transport, extracellular (NO3t)
   Nitrate [extracellular space] <=> Nitrate [cytosol]

Biomass and maintenance functions
1. Nucleoside-triphosphatase (ATP) (NTP1), EC 3.6.1.15, 3.6.1.3, 3.6.1.5, 3.6.1.8, 3.6.3.1, 3.6.3.10, 3.6.3.11, 3.6.3.12, 3.6.3.14, 3.6.3.15, 3.6.3.16, 3.6.3.17, 3.6.3.18, 3.6.3.19, 3.6.3.2, 3.6.3.20, 3.6.3.21, 3.6.3.22, 3.6.3.23, 3.6.3.24, 3.6.3.25, 3.6.3.26, 3.6.3.27, 3.6.3.28, 3.6.3.29, 3.6.3.3, 3.6.3.30, 3.6.3.31, 3.6.3.32, 3.6.3.33, 3.6.3.34, 3.6.3.35, 3.6.3.36, 3.6.3.37, 3.6.3.38, 3.6.3.39, 3.6.3.4, 3.6.3.40, 3.6.3.41, 3.6.3.42, 3.6.3.43, 3.6.3.44, 3.6.3.46, 3.6.3.47, 3.6.3.48, 3.6.3.49, 3.6.3.5, 3.6.3.50, 3.6.3.51, 3.6.3.52, 3.6.3.53, 3.6.3.54, 3.6.3.6, 3.6.3.7, 3.6.3.8, 3.6.3.9, 3.6.4.1, 3.6.4.10, 3.6.4.11, 3.6.4.12, 3.6.4.13, 3.6.4.2, 3.6.4.3, 3.6.4.4, 3.6.4.5, 3.6.4.6, 3.6.4.7, 3.6.4.8, 3.6.4.9
   ATP + H2O => ADP + H+ + Phosphate  (cytosol)
   Genes: k141_33_45
2. ATP maintenance requirement (ATPM), EC 3.6.1.15, 3.6.1.3, 3.6.1.5
   ATP + H2O => ADP + H+ + Phosphate  (cytosol)

Nitrite metabolism
1. NTRARz
   Nitrate + Reduced thioredoxin => H2O + Nitrite + Oxidized thioredoxin  (cytosol)
   Genes: k141_16_27

Ubiquinone and other terpenoid-quinone biosynthesis
1. R05611 (OPP)
   All-trans-Heptaprenyl diphosphate + Isopentenyl diphosphate => All-trans-Octaprenyl diphosphate + Diphosphate  (cytosol)
   Genes: k141_17_64

ORN transport
1. Ornithine transport via ABC system (ORNabc), EC 3.6.3.21
   ATP [cytosol] + H2O [cytosol] + Ornithine [extracellular space] => ADP [cytosol] + H+ [cytosol] + Ornithine [cytosol] + Phosphate [cytosol]
   Genes: k141_34_11

Gluconeogenesis
1. Pyruvate dehydrogenase (lipoamide) (PDHa), EC 1.2.4.1
   H+ + Lipoamide + Pyruvate => S-Acetyldihydrolipoamide + CO2  (cytosol)
   Genes: k141_24_126
2. Pyruvate dehydrogenase (dihydrolipoamide) reversible (PDHbr), EC 2.3.1.12, 2.3.1.168
   S-Acetyldihydrolipoamide + CoA <=> Acetyl-CoA + Dihydrolipoamide  (cytosol)

Phenylalanine metabolism
1. Phenethylamine oxidase (PEAMNO), EC 1.4.3.21, 1.4.3.22, 1.4.3.4, 1.4.3.6
   H2O + O2 + Phenethylamine => Hydrogen peroxide + Ammonium + Phenylacetaldehyde  (cytosol)

Aromatic Compounds Degradation, Phenylacetyl CoA Catabolom
1. PhenylethylalcoholPQQ oxidoreductase (PEAOpp)
   Phenylethyl alcohol + Pyrroloquinoline-quinone + H+ => Phenylacetaldehyde + Reduced pyrroloquinoline-quinone  (periplasm)

Pyruvate metabolism/TCA Reactions
1. Phosphoenolpyruvate carboxylase (PEPC)
   Bicarbonate + Phosphoenolpyruvate => Oxaloacetate + Phosphate  (cytosol)
   Genes: k141_35_3

Propanoate metabolism
1. Propionyl-CoA carboxylase (PPCOAC), EC 6.4.1.3
   ATP + Bicarbonate + Propanoyl-CoA => ADP + H+ + (S)-Methylmalonyl-CoA + Phosphate  (cytosol)
   Genes: k141_12_66 or (k141_12_65 and k141_12_66)

Inorganic polyphosphates metabolism
1. Polyphosphate utilization  GDP dependent (PPK50_B)
   47 GDP + Polyphosphate 50 => 47 GTP + Inorganic triphosphate  (cytosol)
   Genes: k141_39_34
2. Polyphosphate kinase  PolyP synthesis (PPK50r)
   47 ATP + Inorganic triphosphate <=> 47 ADP + Polyphosphate 50  (cytosol)
   Genes: k141_39_34

Translation
1. Pseudouridylate synthase (PSUDS)
   Alpha-D-Ribose 5-phosphate + Uracil => H2O + Pseudouridine 5 phosphate  (cytosol)
   Genes: k141_21_11 or k141_38_19

Vitamin B6 metabolism
1. Pyridoxine:NADP+ 4-oxidoreductase (PYDXOR), EC 1.1.1.65
   H+ + NADPH + Pyridoxal => NADP+ + Pyridoxine  (cytosol)
   Genes: k141_12_36

Raffinose Metabolism
1. Raffinose hydrolyzing enzyme (RAFH), EC 3.2.1.26
   H2O + Raffinose => D-Fructose + Melibiose  (cytosol)
   Genes: k141_21_24

Alternate Carbon source
1. Raffinose hydrolase (RAFHpp), EC 3.2.1.26
   H2O + Raffinose => D-Fructose + Melibiose  (periplasm)
   Genes: k141_21_24

Glycogen and sucrose metabolism
1. Sucrose phosphate synthase (SPS), EC 2.4.1.14
   D-Fructose 6-phosphate + UDPglucose => H+ + Sucrose 6-phosphate + UDP  (cytosol)

Oxidoreduction of electron transfer metabolites
1. Succinyl-coA reductase (NADPH) (SSCOARy), EC 1.2.1.76
   H+ + NADPH + Succinyl-CoA <=> CoA + NADP+ + Succinic semialdehyde  (cytosol)
   Genes: k141_22_3

Phosphate and sulfur
1. Sulfite reductase  NADPH2 (SULR_1), EC 1.8.1.2
   3 H2O + Hydrogen sulfide + 3 NADP+ <=> 5 H+ + 3 NADPH + Sulfite  (cytosol)

Thiamine metabolism
1. Thiamin phosphatase (THMP), EC 3.1.3.2
   H2O + Thiamin monophosphate => Phosphate + Thiamin  (cytosol)
2. Thiaminase (TMN), EC 3.5.99.2
   H2O + Thiamin => 4-Amino-5-hydroxymethyl-2-methylpyrimidine + 4-Methyl-5-(2-hydroxyethyl)-thiazole + H+  (cytosol)

Tryptophan metabolism
1. Tryptophan transaminase (TRPTA), EC 2.6.1.27
   2-Oxoglutarate + L-Tryptophan <=> L-Glutamate + Indolepyruvate  (cytosol)
   Genes: k141_12_57 or k141_12_9 or k141_16_6 or k141_17_33 or k141_43_41

Aminosugar metabolism
1. UDP-N-acetyl-D-glucosamine 2-epimerase (Hydrolysis) (UAG2EMA), EC 3.2.1.183, 5.1.3.14, 5.1.3.7
   H2O + UDP-N-acetyl-D-glucosamine <=> N-Acetyl-D-mannosamine + H+ + UDP  (cytosol)
   Genes: k141_10_13
2. UDP-N-acetylglucosamine 4-epimerase (UAG4Ei), EC 5.1.3.2, 5.1.3.7
   UDP-N-acetyl-D-glucosamine <=> UDP-N-acetyl-D-galactosamine  (cytosol)
   Genes: k141_22_86

Amino sugar and nucleotide sugar metabolism
1. UAGHD
   H+ + NADH + UDP-N-acetyl-3-O-(1-carboxyvinyl)-D-glucosamine => NAD+ + UDP-N-acetylmuramate  (cytosol)
   Genes: k141_12_110

Peptidoglycan Metabolism
1. UDP-N-acetylglucosamine-N-acetylmuramyl-(pentapeptide)pyrophosphoryl-undecaprenol N-acetylglucosamine transferase (UAGPT2), EC 2.4.1.227
   Undecaprenyl-diphospho-N-acetylmuramoyl-L-alanyl-gamma-D-glutamyl-L-lysyl-D-alanyl-D-alanine + UDP-N-acetyl-D-glucosamine => H+ + Undecaprenyl-diphospho-N-acetylmuramoyl-(N-acetylglucosamine)-L-alanyl-gamma-D-glutamyl-L-lysyl-D-alanyl-D-alanine + UDP  (cytosol)
   Genes: k141_13_67